blankName (saracardoso/Metabolic_Models): Beta oxidation of unsaturated fatty acids (n-7) (peroxisomal)
Organism: Homo sapiens
8 reactions and 9 genes.

reaction | equation | compartment | EC | gene rule | PMID
MAR03356 | (13Z)-eicosenoyl-CoA + O2 -> H2O2 + trans,cis-2,13-eicosadienoyl-CoA | peroxisome | 1.3.3.6 | ACOX3 or ACOX1 | -
MAR03357 | H2O + trans,cis-2,13-eicosadienoyl-CoA -> 3(S)-hydroxy-13-cis-eicosenoyl-CoA | peroxisome | 4.2.1.17 | HADHA and EHHADH and ECI1 and ECI2 | -
MAR03358 | 3(S)-hydroxy-13-cis-eicosenoyl-CoA + NAD+ -> 3-oxo-13-cis-eicosenoyl-CoA + H+ + NADH | peroxisome | 1.1.1.35, 1.1.1.211 | ACAA1 and EHHADH and HSD17B4 | -
MAR03359 | 3-oxo-13-cis-eicosenoyl-CoA + CoA -> acetyl-CoA + cis-vaccenoyl-CoA | peroxisome | 2.3.1.16 | ACAA1 and MYO5B | -
MAR03360 | cis-vaccenoyl-CoA + O2 -> H2O2 + trans,cis-octadeca-2,11-dienoyl-CoA | peroxisome | 1.3.3.6 | ACOX3 or ACOX1 | -
MAR03361 | H2O + trans,cis-octadeca-2,11-dienoyl-CoA -> (S)-3-hydroxy-11-cis-octadecenoyl-CoA | peroxisome | 4.2.1.17 | HADHA and EHHADH and ECI1 and ECI2 | -
MAR03362 | (S)-3-hydroxy-11-cis-octadecenoyl-CoA + NAD+ -> 3-oxo-11-cis-octadecenoyl-CoA + H+ + NADH | peroxisome | 1.1.1.35, 1.1.1.211 | ACAA1 and EHHADH and HSD17B4 | -
MAR03363 | 3-oxo-11-cis-octadecenoyl-CoA + CoA -> acetyl-CoA + palmitoleoyl-CoA | peroxisome | 2.3.1.16 | ACAA1 and MYO5B | -

Genes: ACOX3, ACOX1, HADHA, EHHADH, ECI1, ECI2, ACAA1, HSD17B4, MYO5B